Cardiolipin Biosynthesis CL(16:0/17:0/i-19:0/a-21:0) (SMP0301971)

Organism: Mus musculus
Category: Metabolite Pathway / Metabolic

Reactions among these elements:
1. Dihydroxyacetone phosphate + NADH => Glycerol 3-phosphate + NAD; catalyst: Glycerol-3-phosphate dehydrogenase [NAD(+)], cytoplasmic (Gpd1)

Proteins:
Glycerol-3-phosphate dehydrogenase [NAD(+)], cytoplasmic (Gpd1, P13707); Glycerol-3-phosphate dehydrogenase [NAD(+)], cytoplasmic (Gpd1, Q5DTS5); 1-Acyl-sn-glycerol-3-phosphate acyltransferase epsilon (Agpat5, Q9D1E8); 1-acyl-sn-glycerol-3-phosphate acyltransferase epsilon (Agpat5, Q8CGN6); Phosphatidate cytidylyltransferase 2 (Cds2, Q99L43); Phosphatidate cytidylyltransferase 2 (Cds2, Q6NSU1); CDP-diacylglycerol--glycerol-3-phosphate 3-phosphatidyltransferase, mitochondrial (Pgs1, Q8BHF7); CDP-diacylglycerol--glycerol-3-phosphate 3-phosphatidyltransferase, mitochondrial (Pgs1, Q8R4R7); Phosphatidylglycerophosphatase and protein-tyrosine phosphatase 1 (Ptpmt1, Q66GT5); Phosphatidylglycerophosphatase and protein-tyrosine phosphatase 1 (Ptpmt1, Q9D622); Glycerol-3-phosphate acyltransferase; Cardiolipin synthase

Genes in the diagram:
Gpam, Crls1

Metabolites:
CDP-DG(i-19:0/a-21:0); Coenzyme A; Cytidine monophosphate; Cytidine triphosphate; Dihydroxyacetone phosphate; Glycerol 3-phosphate; Heptadecanoyl-CoA; Hydrogen Ion; LysoPA(16:0/0:0); NAD; NADH; PG(16:0/16:0); PGP(16:0/17:0); Phosphate; Pyrophosphate; Water

Description:
Cardiolipin (CL) is an important component of the inner mitochondrial membrane where it constitutes about 20% of the total lipid composition. It is essential for the optimal function of numerous enzymes that are involved in mitochondrial energy metabolism (Wikipedia). Cardiolipin biosynthesis occurs mainly in the mitochondria, but there also exists an alternative synthesis route for CDP-diacylglycerol that takes place in the endoplasmic reticulum. This second route may supplement this pathway. All membrane-localized enzymes are coloured dark green in the image. First, dihydroxyacetone phosphate (or glycerone phosphate) from glycolysis is used by the cytosolic enzyme glycerol-3-phosphate dehydrogenase [NAD(+)] to synthesize sn-glycerol 3-phosphate. Second, the mitochondrial outer membrane enzyme glycerol-3-phosphate acyltransferase esterifies an acyl-group to the sn-1 position of sn-glycerol 3-phosphate to form 1-acyl-sn-glycerol 3-phosphate (lysophosphatidic acid or LPA). Third, the enzyme 1-acyl-sn-glycerol-3-phosphate acyltransferase converts LPA into phosphatidic acid (PA or 1,2-diacyl-sn-glycerol 3-phosphate) by esterifying an acyl-group to the sn-2 position of the glycerol backbone. PA is then transferred to the inner mitochondrial membrane to continue cardiolipin synthesis. Fourth, magnesium-dependent phosphatidate cytidylyltransferase catalyzes the conversion of PA into CDP-diacylglycerol. Fifth, CDP-diacylglycerol--glycerol-3-phosphate 3-phosphatidyltransferase synthesizes phosphatidylglycerophosphate (PGP). Sixth, phosphatidylglycerophosphatase and protein-tyrosine phosphatase dephosphorylates PGP to form phosphatidylglycerol (PG). Last, cardiolipin synthase catalyzes the synthesis of cardiolipin by transferring a phosphatidyl group from a second CDP-diacylglycerol to PG. It requires a divalent metal cation cofactor.

References:
PMID 3027100, PMID 3755721, PMID 3015943, PMID 1721057, PMID 16682971, PMID 16141072